Purine metabolism in Zea mays (part 7 of 16)
Subsystem of v1 (niazchebuet/mazie_CH), a genome-scale metabolic model of Zea mays. It holds 298 reactions and 413 genes.
The model file names no subsystems; reactions are grouped by the subsystem or pathway that their identifiers have in BiGG, VMH, KEGG or MetaCyc, so a group may be only a fragment of its pathway.

- H2O [ Bundle sheath vacuole] + ATP [ Bundle sheath vacuole] + H+ [ Bundle sheath vacuole] -> H+ [ Bundle sheath cytosol] + ADP [ Bundle sheath vacuole] + Orthophosphate [ Bundle sheath vacuole]. ATP phosphohydrolase, encoded by LOC103638375 or LOC103638467 or LOC103638375 or GRMZM2G177107 or LOC103638375 or LOC103641553 or LOC103638375 or LOC542052 or LOC103638375 or LOC542048 or LOC103638375 or LOC100502231 or LOC103638375 or LOC100216710 or LOC103638375 or GRMZM2G329636 or LOC103638375 or LOC100382477 or LOC103638375 or AC220999.3_FG006 or LOC103638467 or GRMZM2G177107 or LOC103638467 or LOC103641553 or LOC103638467 or LOC542052 or LOC103638467 or LOC542048 or LOC103638467 or LOC100502231 or LOC103638467 or LOC100216710 or LOC103638467 or GRMZM2G329636 or LOC103638467 or LOC100382477 or LOC103638467 or AC220999.3_FG006 or GRMZM2G177107 or LOC103641553 or GRMZM2G177107 or LOC542052 or GRMZM2G177107 or LOC542048 or GRMZM2G177107 or LOC100502231 or GRMZM2G177107 or LOC100216710 or GRMZM2G177107 or GRMZM2G329636 or GRMZM2G177107 or LOC100382477 or GRMZM2G177107 or AC220999.3_FG006 or LOC103641553 or LOC542052 or LOC103641553 or LOC542048 or LOC103641553 or LOC100502231 or LOC103641553 or LOC100216710 or LOC103641553 or GRMZM2G329636 or LOC103641553 or LOC100382477 or LOC103641553 or AC220999.3_FG006 or LOC542052 or LOC542048 or LOC542052 or LOC100502231 or LOC542052 or LOC100216710 or LOC542052 or GRMZM2G329636 or LOC542052 or LOC100382477 or LOC542052 or AC220999.3_FG006 or LOC542048 or LOC100502231 or LOC542048 or LOC100216710 or LOC542048 or GRMZM2G329636 or LOC542048 or LOC100382477 or LOC542048 or AC220999.3_FG006 or LOC100502231 or LOC100216710 or LOC100502231 or GRMZM2G329636 or LOC100502231 or LOC100382477 or LOC100502231 or AC220999.3_FG006 or LOC100216710 or GRMZM2G329636 or LOC100216710 or LOC100382477 or LOC100216710 or AC220999.3_FG006 or GRMZM2G329636 or LOC100382477 or GRMZM2G329636 or AC220999.3_FG006 or LOC100382477 or AC220999.3_FG006 or LOC103627618 or LOC103627618 or LOC100282681 or LOC103647892 or LOC100282681 or GRMZM2G410812 or LOC103647892 or GRMZM2G410812 or LOC542348 or (LOC100284233 and LOC542160) or GRMZM5G836471 or LOC100502151 or LOC542052 or LOC103642112 or LOC103642079 or LOC103641937 or LOC100192818 or LOC103641772 or LOC100383541 or LOC103641592 or LOC100194100 or LOC103641492 or LOC100284258 or GRMZM2G333183 or LOC100501068 or LOC100191425 or cip1 or GRMZM5G825266 or LOC103640881 or LOC103640746 or LOC103640479 or LOC103639569 or LOC100274125 or LOC100382746 or LOC100191337 or LOC103639168 or LOC100193235 or LOC103639008 or LOC103638716 or LOC100273945 or LOC100285145 or LOC103638587 or LOC103638580 or LOC103638541 or LOC100037760 or LOC100279266 or mrpa3 or LOC103637972 or LOC100286184 or LOC100285781 or LOC103636522 or LOC103636202 or LOC103636076 or LOC100281534 or LOC103636062 or LOC103636060 or LOC100384366 or LOC100383831 or GRMZM2G474658 or LOC103635777 or LOC100280909 or LOC103635679 or LOC103635431 or LOC103635295 or LOC103635287 or LOC103635286 or LOC103635286 or LOC100383139 or LOC103635154 or LOC103634999 or LOC100279858 or LOC100285631 or LOC100194270 or LOC732810 or LOC103633239 or LOC732820 or LOC541979 or LOC103632890 or LOC542680 or LOC103632635 or LOC103632597 or LOC103632512 or LOC103640479 or LOC100280328 or LOC103632317 or LOC103632221 or LOC542303 or LOC103632020 or LOC541780 or LOC103630487 or LOC100281707 or AC188710.4_FGP006 or LOC100274559 or LOC103631348 or LOC103629823 or LOC103629799 or AC209050.3_FGP001 or LOC100273669 or LOC100502422 or LOC100279295 or LOC100381681 or LOC100501607 or LOC100192636 or LOC103627899 or LOC100273594 or LOC103627488 or LOC100502182 or LOC103627277 or LOC100383653 or LOC100282265 or LOC100217072 or LOC100283830 or LOC100286314 or LOC100191307 or AC233949.1_FGP004 or LOC100280733 or LOC100285409 or LOC103654853 or LOC103654816 or LOC103654810 or LOC100281598 or LOC103654425 or GRMZM2G075336 or LOC100191944 or LOC100273697 or GRMZM2G103186 or LOC103653413 or LOC100383137 or LOC100274199 or LOC103655210 or LOC100501077 or LOC100502003 or LOC103652783 or LOC103652718 or LOC103652678 or LOC103651638 or LOC100281587 or LOC103651606 or LOC103651594 or LOC100384044 or LOC100382151 or LOC100502173 or LOC103651308 or AC233882.1_FGP003 or LOC103652531 or LOC103652525 or GRMZM2G025860 or LOC103651251 or LOC100278788 or LOC103650874 or LOC103650860 or LOC100502226 or LOC100502226 or LOC103650682 or LOC100193153 or LOC100280013 or LOC100502231 or LOC103650065 or LOC100384030 or LOC103649551 or LOC100382096 or LOC542303 or LOC100383700 or LOC542517 or LOC100501258 or LOC103647953 or LOC103647932 or GRMZM2G109527 or LOC103646847 or LOC103648828 or LOC100502219 or LOC100383428 or LOC103646496 or LOC103646334 or LOC100281487 or LOC103646012 or LOC103645927 or GRMZM2G407032 or GRMZM2G329222 or LOC103648382 or LOC103648379 or LOC103645864 or LOC542048 or LOC100502270 or GRMZM2G135199 or pco097024a or LOC103643524 or LOC103643414 or LOC103643314 or LOC100384057 or LOC100272324 or GRMZM2G477872 or AC234203.1_FGP004 or LOC103640610 or LOC100284973 or LOC103636567 or LOC103634735 or LOC103634615 or LOC100273146 or LOC103634613 or LOC100285138 or LOC103644583 or LOC100216600 or LOC100278319 or lpa1 or LOC103631462 or LOC100501185 or LOC100383904 or LOC100383860 or LOC100383411 or LOC103627748 or LOC109939200 or LOC103627748 or LOC100282566 or LOC103627748 or GRMZM2G000223 or LOC103627748 or AC199911.5_FGP001 or LOC103627748 or GRMZM2G398062 or LOC103627748 or LOC100384143 or LOC103627748 or LOC103635676 or LOC103627748 or GRMZM2G326945 or LOC103627748 or LOC100283102 or LOC103627748 or LOC103626452 or LOC103627748 or LOC100283470 or LOC103627748 or GRMZM2G063271 or LOC103627748 or GRMZM2G319074 or LOC103627748 or atpI or LOC103627748 or atpB or LOC103627748 or LOC118473341 or LOC103627748 or LOC100193544 or LOC103627748 or LOC100193069 or LOC103627748 or LOC109942821 or LOC103627748 or LOC100383540 or LOC103627748 or LOC542328 or LOC103627748 or GRMZM2G066111 or LOC103627748 or atpH or LOC103627748 or GRMZM2G109418 or LOC103627748 or GRMZM2G470035 or LOC103627748 or LOC100286306 or LOC103627748 or sal1 or LOC103627748 or GRMZM2G080423 or LOC103627748 or LOC100274172 or LOC103627748 or LOC100191699 or LOC103627748 or LOC103640418 or LOC103627748 or LOC100285442 or LOC103627748 or LOC100283461 or LOC103627748 or GRMZM2G372709 or LOC103627748 or AC194341.4_FGP002 or LOC103627748 or LOC542589 or LOC103627748 or LOC100285771 or LOC103627748 or LOC100273417 or LOC103627748 or LOC100274576 or LOC103627748 or LOC103632620 or LOC103627748 or LOC100217265 or LOC103627748 or LOC100217265 or LOC103627748 or LOC100191627 or LOC103627748 or LOC100284505 or LOC103627748 or LOC100280574 or LOC103627748 or LOC100283904 or LOC103627748 or atp6 or LOC103627748 or GRMZM2G332102 or LOC103627748 or LOC103631267 or LOC103627748 or LOC100282598 or LOC103627748 or GRMZM2G701207 or LOC103627748 or GRMZM2G062854 or LOC103627748 or LOC100281819 or LOC103627748 or LOC103626681 or LOC103627748 or GRMZM2G391831 or LOC103627748 or LOC100280259 or LOC103627748 or GRMZM2G118558 or LOC103627748 or LOC100282837 or LOC103627748 or LOC100279292 or LOC103627748 or LOC100281924 or LOC103627748 or LOC100279894 or LOC103627748 or LOC542327 or LOC103627748 or LOC100502241 or LOC103627748 or LOC100192065 or LOC103627748 or LOC100272367 or LOC103627748 or LOC100286310 or LOC103627748 or LOC100282853 or LOC103627748 or LOC103651342 or LOC103627748 or LOC103651402 or LOC103627748 or GRMZM2G052088 or LOC103627748 or LOC100283237 or LOC103627748 or LOC100283198 or LOC103627748 or LOC100283291 or LOC103627748 or LOC100502155 or LOC103627748 or GRMZM2G449987 or LOC103627748 or LOC100283330 or LOC103627748 or LOC111365147 or LOC103627748 or LOC100216833 or LOC103627748 or LOC100384677 or LOC103627748 or LOC100281167 or LOC103627748 or LOC103649250 or LOC103627748 or LOC103649250 or LOC103627748 or GRMZM2G163233 or LOC103627748 or LOC100285025 or LOC103627748 or LOC103652900 or LOC103627748 or LOC100384625 or LOC103627748 or LOC100285852 or LOC103627748 or LOC103632677 or LOC103627748 or LOC103632677 or LOC103627748 or LOC100501636 or LOC103627748 or LOC100286310 or LOC103627748 or GRMZM2G041456 or LOC103627748 or LOC100272697 or LOC103627748 or ndhK or LOC103627748 or GRMZM2G448389 or LOC103627748 or LOC100192896 or LOC103627748 or LOC100194038 or LOC109939200 or LOC100282566 or LOC109939200 or GRMZM2G000223 or LOC109939200 or AC199911.5_FGP001 or LOC109939200 or GRMZM2G398062 or LOC109939200 or LOC100384143 or LOC109939200 or LOC103635676 or LOC109939200 or GRMZM2G326945 or LOC109939200 or LOC100283102 or LOC109939200 or LOC103626452 or LOC109939200 or LOC100283470 or LOC109939200 or GRMZM2G063271 or LOC109939200 or GRMZM2G319074 or LOC109939200 or atpI or LOC109939200 or atpB or LOC109939200 or LOC118473341 or LOC109939200 or LOC100193544 or LOC109939200 or LOC100193069 or LOC109939200 or LOC109942821 or LOC109939200 or LOC100383540 or LOC109939200 or LOC542328 or LOC109939200 or GRMZM2G066111 or LOC109939200 or atpH or LOC109939200 or GRMZM2G109418 or LOC109939200 or GRMZM2G470035 or LOC109939200 or LOC100286306 or LOC109939200 or sal1 or LOC109939200 or GRMZM2G080423 or LOC109939200 or LOC100274172 or LOC109939200 or LOC100191699 or LOC109939200 or LOC103640418 or LOC109939200 or LOC100285442 or LOC109939200 or LOC100283461 or LOC109939200 or GRMZM2G372709 or LOC109939200 or AC194341.4_FGP002 or LOC109939200 or LOC542589 or LOC109939200 or LOC100285771 or LOC109939200 or LOC100273417 or LOC109939200 or LOC100274576 or LOC109939200 or LOC103632620 or LOC109939200 or LOC100217265 or LOC109939200 or LOC100217265 or LOC109939200 or LOC100191627 or LOC109939200 or LOC100284505 or LOC109939200 or LOC100280574 or LOC109939200 or LOC100283904 or LOC109939200 or atp6 or LOC109939200 or GRMZM2G332102 or LOC109939200 or LOC103631267 or LOC109939200 or LOC100282598 or LOC109939200 or GRMZM2G701207 or LOC109939200 or GRMZM2G062854 or LOC109939200 or LOC100281819 or LOC109939200 or LOC103626681 or LOC109939200 or GRMZM2G391831 or LOC109939200 or LOC100280259 or LOC109939200 or GRMZM2G118558 or LOC109939200 or LOC100282837 or LOC109939200 or LOC100279292 or LOC109939200 or LOC100281924 or LOC109939200 or LOC100279894 or LOC109939200 or LOC542327 or LOC109939200 or LOC100502241 or LOC109939200 or LOC100192065 or LOC109939200 or LOC100272367 or LOC109939200 or LOC100286310 or LOC109939200 or LOC100282853 or LOC109939200 or LOC103651342 or LOC109939200 or LOC103651402 or LOC109939200 or GRMZM2G052088 or LOC109939200 or LOC100283237 or LOC109939200 or LOC100283198 or LOC109939200 or LOC100283291 or LOC109939200 or LOC100502155 or LOC109939200 or GRMZM2G449987 or LOC109939200 or LOC100283330 or LOC109939200 or LOC111365147 or LOC109939200 or LOC100216833 or LOC109939200 or LOC100384677 or LOC109939200 or LOC100281167 or LOC109939200 or LOC103649250 or LOC109939200 or LOC103649250 or LOC109939200 or GRMZM2G163233 or LOC109939200 or LOC100285025 or LOC109939200 or LOC103652900 or LOC109939200 or LOC100384625 or LOC109939200 or LOC100285852 or LOC109939200 or LOC103632677 or LOC109939200 or LOC103632677 or LOC109939200 or LOC100501636 or LOC109939200 or LOC100286310 or LOC109939200 or GRMZM2G041456 or LOC109939200 or LOC100272697 or LOC109939200 or ndhK or LOC109939200 or GRMZM2G448389 or LOC109939200 or LOC100192896 or LOC109939200 or LOC100194038 or LOC100282566 or GRMZM2G000223 or LOC100282566 or AC199911.5_FGP001 or LOC100282566 or GRMZM2G398062 or LOC100282566 or LOC100384143 or LOC100282566 or LOC103635676 or LOC100282566 or GRMZM2G326945 or LOC100282566 or LOC100283102 or LOC100282566 or LOC103626452 or LOC100282566 or LOC100283470 or LOC100282566 or GRMZM2G063271 or LOC100282566 or GRMZM2G319074 or LOC100282566 or atpI or LOC100282566 or atpB or LOC100282566 or LOC118473341 or LOC100282566 or LOC100193544 or LOC100282566 or LOC100193069 or LOC100282566 or LOC109942821 or LOC100282566 or LOC100383540 or LOC100282566 or LOC542328 or LOC100282566 or GRMZM2G066111 or LOC100282566 or atpH or LOC100282566 or GRMZM2G109418 or LOC100282566 or GRMZM2G470035 or LOC100282566 or LOC100286306 or LOC100282566 or sal1 or LOC100282566 or GRMZM2G080423 or LOC100282566 or LOC100274172 or LOC100282566 or LOC100191699 or LOC100282566 or LOC103640418 or LOC100282566 or LOC100285442 or LOC100282566 or LOC100283461 or LOC100282566 or GRMZM2G372709 or LOC100282566 or AC194341.4_FGP002 or LOC100282566 or LOC542589 or LOC100282566 or LOC100285771 or LOC100282566 or LOC100273417 or LOC100282566 or LOC100274576 or LOC100282566 or LOC103632620 or LOC100282566 or LOC100217265 or LOC100282566 or LOC100217265 or LOC100282566 or LOC100191627 or LOC100282566 or LOC100284505 or LOC100282566 or LOC100280574 or LOC100282566 or LOC100283904 or LOC100282566 or atp6 or LOC100282566 or GRMZM2G332102 or LOC100282566 or LOC103631267 or LOC100282566 or LOC100282598 or LOC100282566 or GRMZM2G701207 or LOC100282566 or GRMZM2G062854 or LOC100282566 or LOC100281819 or LOC100282566 or LOC103626681 or LOC100282566 or GRMZM2G391831 or LOC100282566 or LOC100280259 or LOC100282566 or GRMZM2G118558 or LOC100282566 or LOC100282837 or LOC100282566 or LOC100279292 or LOC100282566 or LOC100281924 or LOC100282566 or LOC100279894 or LOC100282566 or LOC542327 or LOC100282566 or LOC100502241 or LOC100282566 or LOC100192065 or LOC100282566 or LOC100272367 or LOC100282566 or LOC100286310 or LOC100282566 or LOC100282853 or LOC100282566 or LOC103651342 or LOC100282566 or LOC103651402 or LOC100282566 or GRMZM2G052088 or LOC100282566 or LOC100283237 or LOC100282566 or LOC100283198 or LOC100282566 or LOC100283291 or LOC100282566 or LOC100502155 or LOC100282566 or GRMZM2G449987 or LOC100282566 or LOC100283330 or LOC100282566 or LOC111365147 or LOC100282566 or LOC100216833 or LOC100282566 or LOC100384677 or LOC100282566 or LOC100281167 or LOC100282566 or LOC103649250 or LOC100282566 or LOC103649250 or LOC100282566 or GRMZM2G163233 or LOC100282566 or LOC100285025 or LOC100282566 or LOC103652900 or LOC100282566 or LOC100384625 or LOC100282566 or LOC100285852 or LOC100282566 or LOC103632677 or LOC100282566 or LOC103632677 or LOC100282566 or LOC100501636 or LOC100282566 or LOC100286310 or LOC100282566 or GRMZM2G041456 or LOC100282566 or LOC100272697 or LOC100282566 or ndhK or LOC100282566 or GRMZM2G448389 or LOC100282566 or LOC100192896 or LOC100282566 or LOC100194038 or GRMZM2G000223 or AC199911.5_FGP001 or GRMZM2G000223 or GRMZM2G398062 or GRMZM2G000223 or LOC100384143 or GRMZM2G000223 or LOC103635676 or GRMZM2G000223 or GRMZM2G326945 or GRMZM2G000223 or LOC100283102 or GRMZM2G000223 or LOC103626452 or GRMZM2G000223 or LOC100283470 or GRMZM2G000223 or GRMZM2G063271 or GRMZM2G000223 or GRMZM2G319074 or GRMZM2G000223 or atpI or GRMZM2G000223 or atpB or GRMZM2G000223 or LOC118473341 or GRMZM2G000223 or LOC100193544 or GRMZM2G000223 or LOC100193069 or GRMZM2G000223 or LOC109942821 or GRMZM2G000223 or LOC100383540 or GRMZM2G000223 or LOC542328 or GRMZM2G000223 or GRMZM2G066111 or GRMZM2G000223 or atpH or GRMZM2G000223 or GRMZM2G109418 or GRMZM2G000223 or GRMZM2G470035 or GRMZM2G000223 or LOC100286306 or GRMZM2G000223 or sal1 or GRMZM2G000223 or GRMZM2G080423 or GRMZM2G000223 or LOC100274172 or GRMZM2G000223 or LOC100191699 or GRMZM2G000223 or LOC103640418 or GRMZM2G000223 or LOC100285442 or GRMZM2G000223 or LOC100283461 or GRMZM2G000223 or GRMZM2G372709 or GRMZM2G000223 or AC194341.4_FGP002 or GRMZM2G000223 or LOC542589 or GRMZM2G000223 or LOC100285771 or GRMZM2G000223 or LOC100273417 or GRMZM2G000223 or LOC100274576 or GRMZM2G000223 or LOC103632620 or GRMZM2G000223 or LOC100217265 or GRMZM2G000223 or LOC100217265 or GRMZM2G000223 or LOC100191627 or GRMZM2G000223 or LOC100284505 or GRMZM2G000223 or LOC100280574 or GRMZM2G000223 or LOC100283904 or GRMZM2G000223 or atp6 or GRMZM2G000223 or GRMZM2G332102 or GRMZM2G000223 or LOC103631267 or GRMZM2G000223 or LOC100282598 or GRMZM2G000223 or GRMZM2G701207 or GRMZM2G000223 or GRMZM2G062854 or GRMZM2G000223 or LOC100281819 or GRMZM2G000223 or LOC103626681 or GRMZM2G000223 or GRMZM2G391831 or GRMZM2G000223 or LOC100280259 or GRMZM2G000223 or GRMZM2G118558 or GRMZM2G000223 or LOC100282837 or GRMZM2G000223 or LOC100279292 or GRMZM2G000223 or LOC100281924 or GRMZM2G000223 or LOC100279894 or GRMZM2G000223 or LOC542327 or GRMZM2G000223 or LOC100502241 or GRMZM2G000223 or LOC100192065 or GRMZM2G000223 or LOC100272367 or GRMZM2G000223 or LOC100286310 or GRMZM2G000223 or LOC100282853 or GRMZM2G000223 or LOC103651342 or GRMZM2G000223 or LOC103651402 or GRMZM2G000223 or GRMZM2G052088 or GRMZM2G000223 or LOC100283237 or GRMZM2G000223 or LOC100283198 or GRMZM2G000223 or LOC100283291 or GRMZM2G000223 or LOC100502155 or GRMZM2G000223 or GRMZM2G449987 or GRMZM2G000223 or LOC100283330 or GRMZM2G000223 or LOC111365147 or GRMZM2G000223 or LOC100216833 or GRMZM2G000223 or LOC100384677 or GRMZM2G000223 or LOC100281167 or GRMZM2G000223 or LOC103649250 or GRMZM2G000223 or LOC103649250 or GRMZM2G000223 or GRMZM2G163233 or GRMZM2G000223 or LOC100285025 or GRMZM2G000223 or LOC103652900 or GRMZM2G000223 or LOC100384625 or GRMZM2G000223 or LOC100285852 or GRMZM2G000223 or LOC103632677 or GRMZM2G000223 or LOC103632677 or GRMZM2G000223 or LOC100501636 or GRMZM2G000223 or LOC100286310 or GRMZM2G000223 or GRMZM2G041456 or GRMZM2G000223 or LOC100272697 or GRMZM2G000223 or ndhK or GRMZM2G000223 or GRMZM2G448389 or GRMZM2G000223 or LOC100192896 or GRMZM2G000223 or LOC100194038 or AC199911.5_FGP001 or GRMZM2G398062 or AC199911.5_FGP001 or LOC100384143 or AC199911.5_FGP001 or LOC103635676 or AC199911.5_FGP001 or GRMZM2G326945 or AC199911.5_FGP001 or LOC100283102 or AC199911.5_FGP001 or LOC103626452 or AC199911.5_FGP001 or LOC100283470 or AC199911.5_FGP001 or GRMZM2G063271 or AC199911.5_FGP001 or GRMZM2G319074 or AC199911.5_FGP001 or atpI or AC199911.5_FGP001 or atpB or AC199911.5_FGP001 or LOC118473341 or AC199911.5_FGP001 or LOC100193544 or AC199911.5_FGP001 or LOC100193069 or AC199911.5_FGP001 or LOC109942821 or AC199911.5_FGP001 or LOC100383540 or AC199911.5_FGP001 or LOC542328 or AC199911.5_FGP001 or GRMZM2G066111 or AC199911.5_FGP001 or atpH or AC199911.5_FGP001 or GRMZM2G109418 or AC199911.5_FGP001 or GRMZM2G470035 or AC199911.5_FGP001 or LOC100286306 or AC199911.5_FGP001 or sal1 or AC199911.5_FGP001 or GRMZM2G080423 or AC199911.5_FGP001 or LOC100274172 or AC199911.5_FGP001 or LOC100191699 or AC199911.5_FGP001 or LOC103640418 or AC199911.5_FGP001 or LOC100285442 or AC199911.5_FGP001 or LOC100283461 or AC199911.5_FGP001 or GRMZM2G372709 or AC199911.5_FGP001 or AC194341.4_FGP002 or AC199911.5_FGP001 or LOC542589 or AC199911.5_FGP001 or LOC100285771 or AC199911.5_FGP001 or LOC100273417 or AC199911.5_FGP001 or LOC100274576 or AC199911.5_FGP001 or LOC103632620 or AC199911.5_FGP001 or LOC100217265 or AC199911.5_FGP001 or LOC100217265 or AC199911.5_FGP001 or LOC100191627 or AC199911.5_FGP001 or LOC100284505 or AC199911.5_FGP001 or LOC100280574 or AC199911.5_FGP001 or LOC100283904 or AC199911.5_FGP001 or atp6 or AC199911.5_FGP001 or GRMZM2G332102 or AC199911.5_FGP001 or LOC103631267 or AC199911.5_FGP001 or LOC100282598 or AC199911.5_FGP001 or GRMZM2G701207 or AC199911.5_FGP001 or GRMZM2G062854 or AC199911.5_FGP001 or LOC100281819 or AC199911.5_FGP001 or LOC103626681 or AC199911.5_FGP001 or GRMZM2G391831 or AC199911.5_FGP001 or LOC100280259 or AC199911.5_FGP001 or GRMZM2G118558 or AC199911.5_FGP001 or LOC100282837 or AC199911.5_FGP001 or LOC100279292 or AC199911.5_FGP001 or LOC100281924 or AC199911.5_FGP001 or LOC100279894 or AC199911.5_FGP001 or LOC542327 or AC199911.5_FGP001 or LOC100502241 or AC199911.5_FGP001 or LOC100192065 or AC199911.5_FGP001 or LOC100272367 or AC199911.5_FGP001 or LOC100286310 or AC199911.5_FGP001 or LOC100282853 or AC199911.5_FGP001 or LOC103651342 or AC199911.5_FGP001 or LOC103651402 or AC199911.5_FGP001 or GRMZM2G052088 or AC199911.5_FGP001 or LOC100283237 or AC199911.5_FGP001 or LOC100283198 or AC199911.5_FGP001 or LOC100283291 or AC199911.5_FGP001 or LOC100502155 or AC199911.5_FGP001 or GRMZM2G449987 or AC199911.5_FGP001 or LOC100283330 or AC199911.5_FGP001 or LOC111365147 or AC199911.5_FGP001 or LOC100216833 or AC199911.5_FGP001 or LOC100384677 or AC199911.5_FGP001 or LOC100281167 or AC199911.5_FGP001 or LOC103649250 or AC199911.5_FGP001 or LOC103649250 or AC199911.5_FGP001 or GRMZM2G163233 or AC199911.5_FGP001 or LOC100285025 or AC199911.5_FGP001 or LOC103652900 or AC199911.5_FGP001 or LOC100384625 or AC199911.5_FGP001 or LOC100285852 or AC199911.5_FGP001 or LOC103632677 or AC199911.5_FGP001 or LOC103632677 or AC199911.5_FGP001 or LOC100501636 or AC199911.5_FGP001 or LOC100286310 or AC199911.5_FGP001 or GRMZM2G041456 or AC199911.5_FGP001 or LOC100272697 or AC199911.5_FGP001 or ndhK or AC199911.5_FGP001 or GRMZM2G448389 or AC199911.5_FGP001 or LOC100192896 or AC199911.5_FGP001 or LOC100194038 or GRMZM2G398062 or LOC100384143 or GRMZM2G398062 or LOC103635676 or GRMZM2G398062 or GRMZM2G326945 or GRMZM2G398062 or LOC100283102 or GRMZM2G398062 or LOC103626452 or GRMZM2G398062 or LOC100283470 or GRMZM2G398062 or GRMZM2G063271 or GRMZM2G398062 or GRMZM2G319074 or GRMZM2G398062 or atpI or GRMZM2G398062 or atpB or GRMZM2G398062 or LOC118473341 or GRMZM2G398062 or LOC100193544 or GRMZM2G398062 or LOC100193069 or GRMZM2G398062 or LOC109942821 or GRMZM2G398062 or LOC100383540 or GRMZM2G398062 or LOC542328 or GRMZM2G398062 or GRMZM2G066111 or GRMZM2G398062 or atpH or GRMZM2G398062 or GRMZM2G109418 or GRMZM2G398062 or GRMZM2G470035 or GRMZM2G398062 or LOC100286306 or GRMZM2G398062 or sal1 or GRMZM2G398062 or GRMZM2G080423 or GRMZM2G398062 or LOC100274172 or GRMZM2G398062 or LOC100191699 or GRMZM2G398062 or LOC103640418 or GRMZM2G398062 or LOC100285442 or GRMZM2G398062 or LOC100283461 or GRMZM2G398062 or GRMZM2G372709 or GRMZM2G398062 or AC194341.4_FGP002 or GRMZM2G398062 or LOC542589 or GRMZM2G398062 or LOC100285771 or GRMZM2G398062 or LOC100273417 or GRMZM2G398062 or LOC100274576 or GRMZM2G398062 or LOC103632620 or GRMZM2G398062 or LOC100217265 or GRMZM2G398062 or LOC100217265 or GRMZM2G398062 or LOC100191627 or GRMZM2G398062 or LOC100284505 or GRMZM2G398062 or LOC100280574 or GRMZM2G398062 or LOC100283904 or GRMZM2G398062 or atp6 or GRMZM2G398062 or GRMZM2G332102 or GRMZM2G398062 or LOC103631267 or GRMZM2G398062 or LOC100282598 or GRMZM2G398062 or GRMZM2G701207 or GRMZM2G398062 or GRMZM2G062854 or GRMZM2G398062 or LOC100281819 or GRMZM2G398062 or LOC103626681 or GRMZM2G398062 or GRMZM2G391831 or GRMZM2G398062 or LOC100280259 or GRMZM2G398062 or GRMZM2G118558 or GRMZM2G398062 or LOC100282837 or GRMZM2G398062 or LOC100279292 or GRMZM2G398062 or LOC100281924 or GRMZM2G398062 or LOC100279894 or GRMZM2G398062 or LOC542327 or GRMZM2G398062 or LOC100502241 or GRMZM2G398062 or LOC100192065 or GRMZM2G398062 or LOC100272367 or GRMZM2G398062 or LOC100286310 or GRMZM2G398062 or LOC100282853 or GRMZM2G398062 or LOC103651342 or GRMZM2G398062 or LOC103651402 or GRMZM2G398062 or GRMZM2G052088 or GRMZM2G398062 or LOC100283237 or GRMZM2G398062 or LOC100283198 or GRMZM2G398062 or LOC100283291 or GRMZM2G398062 or LOC100502155 or GRMZM2G398062 or GRMZM2G449987 or GRMZM2G398062 or LOC100283330 or GRMZM2G398062 or LOC111365147 or GRMZM2G398062 or LOC100216833 or GRMZM2G398062 or LOC100384677 or GRMZM2G398062 or LOC100281167 or GRMZM2G398062 or LOC103649250 or GRMZM2G398062 or LOC103649250 or GRMZM2G398062 or GRMZM2G163233 or GRMZM2G398062 or LOC100285025 or GRMZM2G398062 or LOC103652900 or GRMZM2G398062 or LOC100384625 or GRMZM2G398062 or LOC100285852 or GRMZM2G398062 or LOC103632677 or GRMZM2G398062 or LOC103632677 or GRMZM2G398062 or LOC100501636 or GRMZM2G398062 or LOC100286310 or GRMZM2G398062 or GRMZM2G041456 or GRMZM2G398062 or LOC100272697 or GRMZM2G398062 or ndhK or GRMZM2G398062 or GRMZM2G448389 or GRMZM2G398062 or LOC100192896 or GRMZM2G398062 or LOC100194038 or LOC100384143 or LOC103635676 or LOC100384143 or GRMZM2G326945 or LOC100384143 or LOC100283102 or LOC100384143 or LOC103626452 or LOC100384143 or LOC100283470 or LOC100384143 or GRMZM2G063271 or LOC100384143 or GRMZM2G319074 or LOC100384143 or atpI or LOC100384143 or atpB or LOC100384143 or LOC118473341 or LOC100384143 or LOC100193544 or LOC100384143 or LOC100193069 or LOC100384143 or LOC109942821 or LOC100384143 or LOC100383540 or LOC100384143 or LOC542328 or LOC100384143 or GRMZM2G066111 or LOC100384143 or atpH or LOC100384143 or GRMZM2G109418 or LOC100384143 or GRMZM2G470035 or LOC100384143 or LOC100286306 or LOC100384143 or sal1 or LOC100384143 or GRMZM2G080423 or LOC100384143 or LOC100274172 or LOC100384143 or LOC100191699 or LOC100384143 or LOC103640418 or LOC100384143 or LOC100285442 or LOC100384143 or LOC100283461 or LOC100384143 or GRMZM2G372709 or LOC100384143 or AC194341.4_FGP002 or LOC100384143 or LOC542589 or LOC100384143 or LOC100285771 or LOC100384143 or LOC100273417 or LOC100384143 or LOC100274576 or LOC100384143 or LOC103632620 or LOC100384143 or LOC100217265 or LOC100384143 or LOC100217265 or LOC100384143 or LOC100191627 or LOC100384143 or LOC100284505 or LOC100384143 or LOC100280574 or LOC100384143 or LOC100283904 or LOC100384143 or atp6 or LOC100384143 or GRMZM2G332102 or LOC100384143 or LOC103631267 or LOC100384143 or LOC100282598 or LOC100384143 or GRMZM2G701207 or LOC100384143 or GRMZM2G062854 or LOC100384143 or LOC100281819 or LOC100384143 or LOC103626681 or LOC100384143 or GRMZM2G391831 or LOC100384143 or LOC100280259 or LOC100384143 or GRMZM2G118558 or LOC100384143 or LOC100282837 or LOC100384143 or LOC100279292 or LOC100384143 or LOC100281924 or LOC100384143 or LOC100279894 or LOC100384143 or LOC542327 or LOC100384143 or LOC100502241 or LOC100384143 or LOC100192065 or LOC100384143 or LOC100272367 or LOC100384143 or LOC100286310 or LOC100384143 or LOC100282853 or LOC100384143 or LOC103651342 or LOC100384143 or LOC103651402 or LOC100384143 or GRMZM2G052088 or LOC100384143 or LOC100283237 or LOC100384143 or LOC100283198 or LOC100384143 or LOC100283291 or LOC100384143 or LOC100502155 or LOC100384143 or GRMZM2G449987 or LOC100384143 or LOC100283330 or LOC100384143 or LOC111365147 or LOC100384143 or LOC100216833 or LOC100384143 or LOC100384677 or LOC100384143 or LOC100281167 or LOC100384143 or LOC103649250 or LOC100384143 or LOC103649250 or LOC100384143 or GRMZM2G163233 or LOC100384143 or LOC100285025 or LOC100384143 or LOC103652900 or LOC100384143 or LOC100384625 or LOC100384143 or LOC100285852 or LOC100384143 or LOC103632677 or LOC100384143 or LOC103632677 or LOC100384143 or LOC100501636 or LOC100384143 or LOC100286310 or LOC100384143 or GRMZM2G041456 or LOC100384143 or LOC100272697 or LOC100384143 or ndhK or LOC100384143 or GRMZM2G448389 or LOC100384143 or LOC100192896 or LOC100384143 or LOC100194038 or LOC103635676 or GRMZM2G326945 or LOC103635676 or LOC100283102 or LOC103635676 or LOC103626452 or LOC103635676 or LOC100283470 or LOC103635676 or GRMZM2G063271 or LOC103635676 or GRMZM2G319074 or LOC103635676 or atpI or LOC103635676 or atpB or LOC103635676 or LOC118473341 or LOC103635676 or LOC100193544 or LOC103635676 or LOC100193069 or LOC103635676 or LOC109942821 or LOC103635676 or LOC100383540 or LOC103635676 or LOC542328 or LOC103635676 or GRMZM2G066111 or LOC103635676 or atpH or LOC103635676 or GRMZM2G109418 or LOC103635676 or GRMZM2G470035 or LOC103635676 or LOC100286306 or LOC103635676 or sal1 or LOC103635676 or GRMZM2G080423 or LOC103635676 or LOC100274172 or LOC103635676 or LOC100191699 or LOC103635676 or LOC103640418 or LOC103635676 or LOC100285442 or LOC103635676 or LOC100283461 or LOC103635676 or GRMZM2G372709 or LOC103635676 or AC194341.4_FGP002 or LOC103635676 or LOC542589 or LOC103635676 or LOC100285771 or LOC103635676 or LOC100273417 or LOC103635676 or LOC100274576 or LOC103635676 or LOC103632620 or LOC103635676 or LOC100217265 or LOC103635676 or LOC100217265 or LOC103635676 or LOC100191627 or LOC103635676 or LOC100284505 or LOC103635676 or LOC100280574 or LOC103635676 or LOC100283904 or LOC103635676 or atp6 or LOC103635676 or GRMZM2G332102 or LOC103635676 or LOC103631267 or LOC103635676 or LOC100282598 or LOC103635676 or GRMZM2G701207 or LOC103635676 or GRMZM2G062854 or LOC103635676 or LOC100281819 or LOC103635676 or LOC103626681 or LOC103635676 or GRMZM2G391831 or LOC103635676 or LOC100280259 or LOC103635676 or GRMZM2G118558 or LOC103635676 or LOC100282837 or LOC103635676 or LOC100279292 or LOC103635676 or LOC100281924 or LOC103635676 or LOC100279894 or LOC103635676 or LOC542327 or LOC103635676 or LOC100502241 or LOC103635676 or LOC100192065 or LOC103635676 or LOC100272367 or LOC103635676 or LOC100286310 or LOC103635676 or LOC100282853 or LOC103635676 or LOC103651342 or LOC103635676 or LOC103651402 or LOC103635676 or GRMZM2G052088 or LOC103635676 or LOC100283237 or LOC103635676 or LOC100283198 or LOC103635676 or LOC100283291 or LOC103635676 or LOC100502155 or LOC103635676 or GRMZM2G449987 or LOC103635676 or LOC100283330 or LOC103635676 or LOC111365147 or LOC103635676 or LOC100216833 or LOC103635676 or LOC100384677 or LOC103635676 or LOC100281167 or LOC103635676 or LOC103649250 or LOC103635676 or LOC103649250 or LOC103635676 or GRMZM2G163233 or LOC103635676 or LOC100285025 or LOC103635676 or LOC103652900 or LOC103635676 or LOC100384625 or LOC103635676 or LOC100285852 or LOC103635676 or LOC103632677 or LOC103635676 or LOC103632677 or LOC103635676 or LOC100501636 or LOC103635676 or LOC100286310 or LOC103635676 or GRMZM2G041456 or LOC103635676 or LOC100272697 or LOC103635676 or ndhK or LOC103635676 or GRMZM2G448389 or LOC103635676 or LOC100192896 or LOC103635676 or LOC100194038 or GRMZM2G326945 or LOC100283102 or GRMZM2G326945 or LOC103626452 or GRMZM2G326945 or LOC100283470 or GRMZM2G326945 or GRMZM2G063271 or GRMZM2G326945 or GRMZM2G319074 or GRMZM2G326945 or atpI or GRMZM2G326945.